Gut microbiome atlas model msp_0023: Phosphonate and phosphinate metabolism
Organism: Bacteroides caccae (metagenomic species pangenome msp_0023)
6 reactions.
The model file names no subsystems; reactions are grouped by the subsystem or pathway that their identifiers have in BiGG, VMH, KEGG or MetaCyc, so a group may be only a fragment of its pathway.

- H2O + Fosfonet -> Phosphate + Acetate in the cytosol. Phosphonoacetate phosphonohydrolase (EC 3.11.1.2), no gene assigned.
- Phosphoenolpyruvate -> H+ + 3-Phosphonopyruvate in the cytosol. Phosphoenolpyruvate 2,3-phosphonomutase (EC 5.4.2.9), no gene assigned.
- CTP + H+ + 2-Trimethylaminoethylphosphonate <-> PPi + CMP-2-trimethylaminoethylphosphonate in the cytosol. CTP:choline-phosphate cytidylyltransferase (EC 2.7.7.15), no gene assigned.
- Pyruvate + Ciliatine <-> L-Alanine + Phosphonoacetaldehyde in the cytosol. (2-Aminoethyl)phosphonate:pyruvate aminotransferase (EC 2.6.1.37), no gene assigned.
- H2O + Phosphonoacetaldehyde -> Phosphate + Acetaldehyde in the cytosol. 2-Phosphonoacetaldehyde phosphonohydrolase (EC 3.11.1.1), no gene assigned.
- Acetyl-CoA + Demethylphosphinothricin <-> CoA + N-Adpt in the cytosol. acetyl-CoA:demethylphosphinothricin N-acetyltransferase (EC 2.3.1.-, 2.3.1.183), no gene assigned.